Citric acid cycle in Escherichia coli MP021552 12
Subsystem of AGORA2 Escherichia coli MP021552 12, a genome-scale metabolic model of Escherichia coli MP021552 12, version 2.01. It holds 26 reactions and 41 genes.

reaction | equation | compartment | EC | gene rule | PMID
ACONTa: aconitase (half-reaction A, Citrate hydro-lyase) | Citrate <-> cis-Aconitate + H2O | cytosol | 4.2.1.3 | ECMP02155212_RS24980 or (ECMP02155212_RS17860 and ECMP02155212_RS17860) | -
ACONTb: aconitase (half-reaction B, Isocitrate hydro-lyase) | cis-Aconitate + H2O <-> Isocitrate | cytosol | 4.2.1.3 | ECMP02155212_RS24980 or (ECMP02155212_RS17860 and ECMP02155212_RS17860) | -
ICDHxi: isocitrate dehydrogenase NAD irreversible | Isocitrate + NAD+ -> 2-Oxoglutarate + CO2 + NADH | cytosol | - | - | -
r0163c: 2-oxoglutarate dehydrogenase | 2-Oxoglutarate + H+ + Thiamine diphosphate -> 3-Carboxy-1-hydroxypropyl-ThPP + CO2 | cytosol | 1.2.4.2 | 1116135.3.820_11.peg or 1116135.3.821_12.peg or 1116135.3.96_13.peg | -
3CARLPDH: 3-Carboxy-1-hydroxypropyl-ThPP:lipoamide | 3-Carboxy-1-hydroxypropyl-ThPP + lipoamide <-> S-Succinyldihydrolipoamide + Thiamine diphosphate | cytosol | 1.2.4.2 | 1116135.3.820_11.peg or 1116135.3.821_12.peg or 1116135.3.96_13.peg | -
ICDHy: Isocitrate Dehydrogenase (NADP) | Isocitrate + NADP+ -> 2-Oxoglutarate + CO2 + NADPH | cytosol | 1.1.1.42 | 1116135.3.1501_7.peg or 1116135.3.5361_7.peg | -
ICL: Isocitrate lyase | Isocitrate -> glyoxylate + Succinate | cytosol | 4.1.3.1 | 1116135.3.4535_41.peg | -
SUCD1i: succinate dehydrogenase | FAD + Succinate -> FADH2 + Fumarate | cytosol | - | - | -
FRD2: fumarate reductase | Fumarate + Menaquinol 8 -> Menaquinone 8 + Succinate | cytosol | 1.3.99.1 | 1116135.3.4716_26.peg or 1116135.3.4717_24.peg or 1116135.3.818_23.peg | -
MDH3: Malate dehydrogenase (menaquinone 8 as acceptor) | L-malate + Menaquinone 8 -> Menaquinol 8 + Oxaloacetate | cytosol | 1.1.5.4 | 1116135.3.2573_40.peg | -
MDH: Malate Dehydrogenase | L-malate + NAD+ <-> H+ + NADH + Oxaloacetate | cytosol | 1.1.1.299, 1.1.1.37 | 1116135.3.3695_38.peg | -
OAACLi: ITP oxaloacetate carboxy lyase adding ITP phosphoenolpyruvate forming, irreversible | ITP(3-) + Oxaloacetate -> CO2 + IDP(3-) + Phosphoenolpyruvate | cytosol | - | ECMP02155212_RS06465 or WP_000050158.1 | -
OAASr: Oxaloacetate synthase, reversible | Citrate + CoA + H+ <-> Acetyl-CoA + H2O + Oxaloacetate | cytosol | 2.3.3.1, 2.3.3.3, 4.1.3.7 | 1116135.3.812.peg or 1116135.3.813.peg | -
PPCK: phosphoenolpyruvate carboxykinase | ATP + Oxaloacetate -> ADP + CO2 + Phosphoenolpyruvate | cytosol | 4.1.1.49 | ECMP02155212_RS07760 | -
SUCDimq: succinate dehydrogenase (irreversible) (menaquinone8) | Menaquinone 8 + Succinate -> Fumarate + Menaquinol 8 | cytosol | - | 1116135.3.815_29.peg or 1116135.3.816_33.peg | -
FRD3: fumarate reductase | 2-Demethylmenaquinol 8 + Fumarate -> 2-Demethylmenaquinone 8 + Succinate | cytosol | 1.3.99.1 | 1116135.3.4716_26.peg or 1116135.3.4717_24.peg or 1116135.3.818_23.peg | -
SUCDi: succinate dehydrogenase (irreversible) | Ubiquinone-8 + Succinate -> Fumarate + Ubiquinol-8 | cytosol | 1.3.5.2 | 1116135.3.815_29.peg or 1116135.3.816_33.peg | -
FRD7: fumarate reductase | Fumarate + Ubiquinol-8 -> Ubiquinone-8 + Succinate | cytosol | 1.3.99.1 | - | -
SUCOAS: succinyl-CoA synthetase (ADP-forming) | ATP + CoA + Succinate <-> ADP + phosphate + Succinyl-CoA | cytosol | 6.2.1.5 | 1116135.3.822_21.peg or 1116135.3.823_20.peg | -
r0556ci: succinyl-CoA:enzyme N6-(dihydrolipoyl)lysine S-succinyltransferase, irreversible | dihydrolipoamide + Succinyl-CoA -> S-Succinyldihydrolipoamide + CoA | cytosol | - | 1116135.3.820_11.peg or 1116135.3.821_12.peg or 1116135.3.96_13.peg | -
FUM: Fumarase | Fumarate + H2O <-> L-malate | cytosol | 4.2.1.2 | 1116135.3.1936_36.peg or 1116135.3.1937_34.peg or 1116135.3.4684_35.peg or 1116135.3.4702_36.peg | -
MALFADOi: (S)-Malate:FAD oxidoreductase, irreversible | FAD + L-malate -> FADH2 + Oxaloacetate | cytosol | - | WP_000758073.1 or ECMP02155212_RS13690 | -
MDH2: Malate dehydrogenase (ubiquinone 8 as acceptor) | L-malate + Ubiquinone-8 -> Oxaloacetate + Ubiquinol-8 | cytosol | 1.1.5.4 | 1116135.3.2573_40.peg | -
ME1: malic enzyme (NAD) | L-malate + NAD+ -> CO2 + NADH + Pyruvate | cytosol | 1.1.1.38 | WP_000433464.1 or ECMP02155212_RS17035 | -
CITL: Citrate Lyase | Citrate -> Acetate + Oxaloacetate | cytosol | 4.1.3.6 | ECMP02155212_RS22180 or ECMP02155212_RS22185 or ECMP02155212_RS22175 | -
SUCD4: succinate dehyrdogenase | FADH2 + Ubiquinone-8 <-> FAD + Ubiquinol-8 | cytosol | 1.3.99.1 | ((ECMP02155212_RS03485 or WP_000775540.1 or ECMP02155212_RS21710 or ECMP02155212_RS03750) and (ECMP02155212_RS03755 or ECMP02155212_RS21705)) or ECMP02155212_RS0125775 or ECMP02155212_RS21715 | -